One subsystem of S94_minglc_871_04-11-2021 (andreas-wagner-uzh/community-assembly-2022), a genome-scale metabolic model of an organism or community that the file does not name: 3 reactions.
The model file names no subsystems; reactions are grouped by the subsystem or pathway that their identifiers have in BiGG, VMH, KEGG or MetaCyc, so a group may be only a fragment of its pathway.

reaction | equation | compartment | EC | gene rule | PMID
dimethyallyl diphosphate:NADP+ oxidoreductase | NADPH + H+ + h2mb4p => H2O + NADP + dmpp | cytosol | - | - | -
di-trans,poly-cis-Decaprenyl-diphosphate:isopentenyl-diphosphate | 7 ipdp + trans,trans,cis-Geranylgeranyl diphosphate => 7 PPi + udcpdp | cytosol | - | - | -
(R)-Mevalonate:NADP+ oxidoreductase (CoA acylating) | 2 NADPH + 2 H+ + HMG-CoA => 2 NADP + CoA + Mevalonic acid | cytosol | - | - | -

Subsystem: Terpenoid backbone biosynthesis